Methionine Metabolism in Allisonella histaminiformans DSM 15230
Subsystem of EMBL GEMs Allisonella histaminiformans DSM 15230, a genome-scale metabolic model of Allisonella histaminiformans DSM 15230. It holds 10 reactions and 5 genes.
The model file names no subsystems; reactions are grouped by the subsystem or pathway that their identifiers have in BiGG, VMH, KEGG or MetaCyc, so a group may be only a fragment of its pathway.

- L-Cystathionine + H2O => L-Homocysteine + Ammonium + Pyruvate in the cytosol. Cystathionine b-lyase (EC 4.4.1.8), no gene assigned.
- S-Adenosyl-L-homocysteine + H2O <=> Adenosine + L-Homocysteine in the cytosol. Adenosylhomocysteinase (EC 3.3.1.1), encoded by WP_091364825.1.
- S-Adenosyl-L-methionine + L-Homocysteine => S-Adenosyl-L-homocysteine + H+ + L-Methionine in the cytosol. Homocysteine S-methyltransferase (EC 2.1.1.10), encoded by WP_091363035.1.
- S-Adenosyl-L-methionine + Cytosine <=> S-Adenosyl-L-homocysteine + H+ + 5-Methylcytosine in the cytosol. Cytosine 5 methyltransferase (EC 2.1.1.37), no gene assigned.
- ATP + H2O + L-Methionine => S-Adenosyl-L-methionine + Phosphate + Diphosphate in the cytosol. Methionine adenosyltransferase (EC 2.5.1.6), encoded by WP_091364846.1.
- H2O + L-Methionine => 2-Oxobutanoate + Ammonium + Methanethiol in the cytosol. Methionine g lyase (EC 4.4.1.11), encoded by WP_091364979.1.
- Hydrogen peroxide + L-Methionine => H2O + L-Methionine Sulfoxide in the cytosol. Methionine oxidation (spontaneous), spontaneous (no gene).
- L-Methionine Sulfoxide + Reduced thioredoxin => H2O + L-Methionine + Oxidized thioredoxin in the cytosol. L-methionine-S-oxide reductase (EC 1.8.4.14), encoded by WP_091365252.1.
- Hydrogen peroxide + L-Methionine => H2O + L-methionine-R-sulfoxide in the cytosol. Methionine oxidation 2 (spontaneous), spontaneous (no gene).
- L-methionine-R-sulfoxide + Reduced thioredoxin => H2O + L-Methionine + Oxidized thioredoxin in the cytosol. L-methionine-R-sulfoxide reductase (EC 1.8.4.14), encoded by WP_091365252.1.

Genes: WP_091364825.1, WP_091363035.1, WP_091364846.1, WP_091364979.1, WP_091365252.1